One subsystem of Model Exported from COBRA Toolbox (emilpaulitz/PCM), a genome-scale metabolic model of an organism or community that the file does not name: 3 reactions and 1 gene.

1. 5'-Deoxyadenosine phosphorylase
   Orthophosphate + 2 H+, proton + 5'-Deoxyadenosine -> Adenine + 5-Deoxyribose-1-phosphate  (chloroplast)
   Genes: At5g53850

2. D-5-Deoxyribose 1-phosphate isomerase
   5-Deoxyribose-1-phosphate -> 5-Deoxy-D-ribulose 1-phosphate  (chloroplast)
   Genes: At5g53850

3. 5-deoxy-D-ribulose 1-phosphate acetaldehyde-lyase (glycerone-phosphate-forming), EC 4.1.2.62
   5-Deoxy-D-ribulose 1-phosphate <-> 2 H+, proton + Dihydroxyacetone phosphate + Acetaldehyde  (chloroplast)
   Genes: At5g53850

Subsystem: 5'-Deoxyadenosine salvage